Ribonucleotide reduction in an organism or community that the file does not name
Subsystem of MM130.1 (migp11/consistency-analysis), a genome-scale metabolic model of an organism or community that the file does not name. It holds 8 reactions and 1 gene.

reaction | equation | compartment | EC | gene rule | PMID
rxn05231: Ribonucleotide reductase: ADP | ADP + trdrd -> dADP + H2O + trdox | cytosol | 1.17.4.1 | GENE | -
rxn05232: Ribonucleotide reductase: ATP | ATP + trdrd -> trdox + dATP + H2O | cytosol | 1.17.4.2 | GENE | -
rxn05233: Ribonucleotide reductase: GDP | trdrd + GDP -> trdox + dGDP + H2O | cytosol | 1.17.4.1 | GENE | -
rxn05234: Ribonucleotide reductase: GTP | GTP + trdrd -> H2O + dGTP + trdox | cytosol | 1.17.4.2 | GENE | -
rxn05235: Ribonucleotide reductase: CTP | trdrd + CTP -> dCTP + H2O + trdox | cytosol | 1.17.4.2 | GENE | -
rxn05236: Ribonucleotide reductase: UTP | trdrd + UTP -> trdox + H2O + dUTP | cytosol | 1.17.4.2 | GENE | -
rxn06075: 2'-Deoxyuridine 5'-diphosphate:oxidized-thioredoxin | trdrd + UDP -> trdox + dUDP + H2O | cytosol | 1.17.4.1 | GENE | -
rxn06076: 2'-Deoxycytidine diphosphate:oxidized-thioredoxin 2'-oxidoreductase | trdrd + CDP -> trdox + dCDP + H2O | cytosol | 1.17.4.1 | GENE | -